Pathway: Metabolic pathways - Staphylococcus carnosus subsp. carnosus (part 3 of 6)
KEGG pathway sca01100
Organism: Staphylococcus carnosus subsp. carnosus (Prokaryotes > Bacteria > Bacilli > Staphylococcus)
Genes are placed on KEGG's reference pathway by orthology. The organism may not use every step.

## Pyruvate oxidation, pyruvate => acetyl-CoA (module M00307, complete in this genome)
Step 1: Pyruvate + Thiamin diphosphate => 2-(alpha-Hydroxyethyl)thiamine diphosphate. Pyruvate + Thiamin diphosphate <=> 2-(alpha-Hydroxyethyl)thiamine diphosphate + CO2 (R00014, EC 1.2.4.1, 2.2.1.6). Catalysed by pyruvate dehydrogenase E1 component subunit alpha: pdhA (SCA_0719); pyruvate dehydrogenase E1 component subunit beta: pdhB (SCA_0720); acetolactate synthase I/II/III large subunit: ilvB; acetolactate synthase I/III small subunit: ilvH.
Step 2: 2-(alpha-Hydroxyethyl)thiamine diphosphate + Enzyme N6-(lipoyl)lysine <=> [Dihydrolipoyllysine-residue acetyltransferase] S-acetyldihydrolipoyllysine + Thiamin diphosphate (R03270, EC 1.2.4.1). Catalysed by pyruvate dehydrogenase E1 component subunit alpha: pdhA; pyruvate dehydrogenase E1 component subunit beta: pdhB.
Step 3: [Dihydrolipoyllysine-residue acetyltransferase] S-acetyldihydrolipoyllysine => Acetyl-CoA + Enzyme N6-(dihydrolipoyl)lysine. Acetyl-CoA + Enzyme N6-(dihydrolipoyl)lysine <=> CoA + [Dihydrolipoyllysine-residue acetyltransferase] S-acetyldihydrolipoyllysine (R02569, EC 2.3.1.12). Catalysed by pyruvate dehydrogenase E2 component (dihydrolipoyllysine-residue acetyltransferase): pdhC (SCA_0721).
* Alternative to steps 1-3: Pyruvate <=> Acetyl-CoA. Pyruvate + CoA + NAD+ <=> Acetyl-CoA + CO2 + NADH + H+ (R00209, EC 1.2.1.104). Catalysed by pyruvate dehydrogenase E1 component subunit alpha: pdhA; pyruvate dehydrogenase E1 component subunit beta: pdhB; dihydrolipoyl dehydrogenase: pdhD, bfmBC; pyruvate dehydrogenase E2 component (dihydrolipoyllysine-residue acetyltransferase): pdhC. Alternatively: 2 Reduced ferredoxin + Acetyl-CoA + CO2 + 2 H+ <=> 2 Oxidized ferredoxin + Pyruvate + CoA (R01196, EC 1.2.7.11). Catalysed by 2-oxoglutarate/2-oxoacid ferredoxin oxidoreductase subunit alpha: SCA_0932; 2-oxoglutarate/2-oxoacid ferredoxin oxidoreductase subunit beta: SCA_0933.
Step 4: Enzyme N6-(dihydrolipoyl)lysine <=> Enzyme N6-(lipoyl)lysine. Reaction R07618 (pdhD, bfmBC), as in step 6 of module M00009.

## Arginine biosynthesis, ornithine => arginine (module M00844, complete in this genome)
Step 1: Carbamoyl phosphate + L-Ornithine <=> L-Citrulline. Carbamoyl phosphate + L-Ornithine <=> Orthophosphate + L-Citrulline (R01398, EC 2.1.3.3). Catalysed by ornithine carbamoyltransferase: argF (SCA_0022), argF (SCA_2251), argF (SCA_2257).
Step 2: L-Citrulline + L-Aspartate <=> N-(L-Arginino)succinate. ATP + L-Citrulline + L-Aspartate <=> AMP + Diphosphate + N-(L-Arginino)succinate (R01954, EC 6.3.4.5). Catalysed by argininosuccinate synthase: argG (SCA_0569).
Step 3: N-(L-Arginino)succinate <=> L-Arginine + Fumarate. N-(L-Arginino)succinate <=> Fumarate + L-Arginine (R01086, EC 4.3.2.1). Catalysed by argininosuccinate lyase: argH (SCA_0568).

## Staphyloferrin A biosynthesis, L-ornithine => staphyloferrin A (module M00876, complete in this genome)
Step 1: L-Ornithine <=> D-Ornithine (R00672, EC 5.1.1.12). Catalysed by ornithine racemase: SCA_1681.
Step 2: D-Ornithine + Citrate <=> N5-Citryl-D-ornithine. D-Ornithine + Citrate + ATP <=> N5-Citryl-D-ornithine + AMP + Diphosphate (R12353, EC 6.3.2.58). Catalysed by D-ornithine---citrate ligase: SCA_1684.
Step 3: N5-Citryl-D-ornithine + Citrate <=> Staphyloferrin A. N5-Citryl-D-ornithine + Citrate + ATP <=> Staphyloferrin A + AMP + Diphosphate (R12354, EC 6.3.2.57). Catalysed by staphyloferrin A synthase: SCA_1682.

## Lipoic acid biosynthesis, animals and bacteria, octanoyl-ACP => dihydrolipoyl-H => dihydrolipoyl-E2 (module M00883, complete in this genome)
Step 1: Octanoyl-[acp] <=> [Glycine cleavage system H]-N6-octanoyl-L-lysine. Octanoyl-[acp] + Glycine cleavage system H <=> [Glycine cleavage system H]-N6-octanoyl-L-lysine + Acyl-carrier protein (R12428, EC 2.3.1.181). Catalysed by lipoyl(octanoyl) transferase: SCA_1156.
Step 2: [Glycine cleavage system H]-N6-octanoyl-L-lysine <=> Dihydrolipoylprotein. [Glycine cleavage system H]-N6-octanoyl-L-lysine + [Fe-S] cluster scaffold protein carrying a [4Fe-4S]2+ cluster + 2 S-Adenosyl-L-methionine + 2 Reduced [2Fe-2S] ferredoxin + 8 H+ <=> Dihydrolipoylprotein + [Fe-S] cluster scaffold protein + 2 Hydrogen sulfide + 4 Fe2+ + 2 L-Methionine + 2 5'-Deoxyadenosine + 2 Oxidized [2Fe-2S] ferredoxin (R12424, EC 2.8.1.8). Catalysed by lipoyl synthase: lipA (SCA_0528).
Step 3: Dihydrolipoylprotein <=> Enzyme N6-(dihydrolipoyl)lysine. Dihydrolipoylprotein + Lipoyl-carrier protein E2 <=> Glycine cleavage system H + Enzyme N6-(dihydrolipoyl)lysine (R12432, EC 2.3.1.204). Catalysed by lipoyl-[GcvH]:protein N-lipoyltransferase: lplA (SCA_0243).

## Cysteine biosynthesis, serine => cysteine (module M00021, complete in this genome)
Step 1: L-Serine <=> O-Acetyl-L-serine. L-Serine + Acetyl-CoA <=> O-Acetyl-L-serine + CoA (R00586, EC 2.3.1.30). Catalysed by serine O-acetyltransferase: cysE (SCA_0185).
Step 2: O-Acetyl-L-serine + Hydrogen sulfide <=> L-Cysteine. O-Acetyl-L-serine + Hydrogen sulfide <=> L-Cysteine + Acetate (R00897, EC 2.5.1.47). Catalysed by cysteine synthase: cysK (SCA_0164).

## Phosphate acetyltransferase-acetate kinase pathway, acetyl-CoA => acetate (module M00579, complete in this genome)
Step 1: Acetyl-CoA <=> Acetyl phosphate. Acetyl-CoA + Orthophosphate <=> CoA + Acetyl phosphate (R00230, EC 2.3.1.8). Catalysed by phosphate acetyltransferase: pta (SCA_0242).
Step 2: Acetyl phosphate <=> Acetate. ATP + Acetate <=> ADP + Acetyl phosphate (R00315, EC 2.7.2.1). Catalysed by acetate kinase: ackA (SCA_1316).

## Tetrahydrofolate biosynthesis, GTP => THF (module M00126, partly present)
Step 1: GTP <=> Formamidopyrimidine nucleoside triphosphate. Reaction R00428 (SCA_0230), as in step 1 of module M00988.
Step 2: Formamidopyrimidine nucleoside triphosphate <=> 2,5-Diaminopyrimidine nucleoside triphosphate. Reaction R05046 (SCA_0230), as in step 2 of module M00988.
Step 3: 2,5-Diaminopyrimidine nucleoside triphosphate <=> 2,5-Diamino-6-(5'-triphosphoryl-3',4'-trihydroxy-2'-oxopentyl)-amino-4-oxopyrimidine. Reaction R05048 (SCA_0230), as in step 3 of module M00988.
Step 4: 2,5-Diamino-6-(5'-triphosphoryl-3',4'-trihydroxy-2'-oxopentyl)-amino-4-oxopyrimidine <=> 7,8-Dihydroneopterin 3'-triphosphate. Reaction R04639 (SCA_0230), as in step 4 of module M00988.
Step 5: 7,8-Dihydroneopterin 3'-triphosphate <=> Dihydroneopterin phosphate. Reaction R04638. No gene is listed for this step.
Step 6: Dihydroneopterin phosphate <=> 7,8-Dihydroneopterin. Reaction R04621. No gene is listed for this step.
Step 7: 7,8-Dihydroneopterin <=> 6-(Hydroxymethyl)-7,8-dihydropterin. 7,8-Dihydroneopterin <=> Glycolaldehyde + 6-(Hydroxymethyl)-7,8-dihydropterin (R03504, EC 4.1.2.25). Catalysed by 7,8-dihydroneopterin aldolase/epimerase/oxygenase: folB (SCA_0166).
Step 8: 6-(Hydroxymethyl)-7,8-dihydropterin <=> 6-Hydroxymethyl-7,8-dihydropterin diphosphate. ATP + 6-(Hydroxymethyl)-7,8-dihydropterin <=> AMP + 6-Hydroxymethyl-7,8-dihydropterin diphosphate (R03503, EC 2.7.6.3). Catalysed by 2-amino-4-hydroxy-6-hydroxymethyldihydropteridine diphosphokinase: folK (SCA_0167).
Step 9: From the product of step 7: 6-(Hydroxymethyl)-7,8-dihydropterin <=> Dihydropteroate. 6-(Hydroxymethyl)-7,8-dihydropterin + 4-Aminobenzoate <=> Dihydropteroate + H2O (R03066, EC 2.5.1.15). Catalysed by dihydropteroate synthase: folP (SCA_0165).
Step 10: From the product of step 8: 6-Hydroxymethyl-7,8-dihydropterin diphosphate <=> Dihydropteroate. 6-Hydroxymethyl-7,8-dihydropterin diphosphate + 4-Aminobenzoate <=> Diphosphate + Dihydropteroate (R03067, EC 2.5.1.15). Catalysed by dihydropteroate synthase: folP.
Step 11: Dihydropteroate <=> Dihydrofolate. ATP + Dihydropteroate + L-Glutamate <=> ADP + Orthophosphate + Dihydrofolate (R02237, EC 6.3.2.12, 6.3.2.17). Catalysed by dihydrofolate synthase / folylpolyglutamate synthase: folC'' (SCA_1267), folC' (SCA_1268).
Step 12: Dihydrofolate <=> Tetrahydrofolate. Tetrahydrofolate + NAD+ <=> Dihydrofolate + NADH + H+ (R00936, EC 1.5.1.3). Catalysed by dihydrofolate reductase: dfrA (SCA_1070). Alternatively: Tetrahydrofolate + NADP+ <=> Dihydrofolate + NADPH + H+ (R00939, EC 1.5.1.3). Catalysed by dihydrofolate reductase: dfrA.

## Reductive citrate cycle (Arnon-Buchanan cycle) (module M00173, partly present)
Step 1: Acetyl-CoA <=> Pyruvate. Reaction R01196 (SCA_0932, SCA_0933), as in the alternative to steps 1-3 of module M00307.
Step 2: Pyruvate <=> Phosphoenolpyruvate. ATP + Pyruvate + Orthophosphate <=> AMP + Phosphoenolpyruvate + Diphosphate (R00206, EC 2.7.9.1). Catalysed by pyruvate, orthophosphate dikinase: ppdK (SCA_1694).
Step 3: Phosphoenolpyruvate <=> Oxaloacetate. Reaction R00345. No gene is listed for this step.
* Alternative to steps 2-3: Pyruvate <=> Oxaloacetate. ATP + Pyruvate + HCO3- <=> ADP + Orthophosphate + Oxaloacetate (R00344, EC 6.4.1.1). Catalysed by pyruvate carboxylase: pyc (SCA_0740).
Step 4: Oxaloacetate <=> (S)-Malate. Reaction R00342 (mdh), as in step 10 of module M00009.
Step 5: (S)-Malate <=> Fumarate. Reaction R01082 (citG), as in step 9 of module M00009.
Step 6: Fumarate <=> Succinate. Reaction R02164 (sdhA, sdhB, sdhC), as in step 8 of module M00009.
Step 7: Succinate <=> Succinyl-CoA. Reaction R00405 (sucD, sucC), as in step 7 of module M00009.
Step 8: Succinyl-CoA <=> 2-Oxoglutarate. Reaction R01197 (SCA_0932, SCA_0933), as in the alternative to steps 4-5 of module M00009.
Step 9: 2-Oxoglutarate <=> Isocitrate. Reaction R00267 (icd), as in step 3 of module M00009.
Step 10: Isocitrate <=> cis-Aconitate. Reaction R01900 (citB), as in step 2 of module M00009.
Step 11: cis-Aconitate <=> Citrate. Reaction R01325 (citB), as in step 2 of module M00009.
Step 12: Citrate <=> (3S)-Citryl-CoA. Reaction R01322. No gene is listed for this step.
Step 13: (3S)-Citryl-CoA <=> Oxaloacetate + Acetyl-CoA. Reaction R00354. No gene is listed for this step.

## Histidine biosynthesis, PRPP => histidine (module M00026, partly present)
Step 1: 5-Phospho-alpha-D-ribose 1-diphosphate <=> 1-(5-Phospho-D-ribosyl)-ATP. 1-(5-Phospho-D-ribosyl)-ATP + Diphosphate <=> ATP + 5-Phospho-alpha-D-ribose 1-diphosphate (R01071, EC 2.4.2.17). Catalysed by ATP phosphoribosyltransferase: hisG (SCA_0636).
Step 2: 1-(5-Phospho-D-ribosyl)-ATP <=> Phosphoribosyl-AMP. 1-(5-Phospho-D-ribosyl)-ATP + H2O <=> Phosphoribosyl-AMP + Diphosphate (R04035, EC 3.6.1.31). Catalysed by phosphoribosyl-AMP cyclohydrolase / phosphoribosyl-ATP pyrophosphohydrolase: hisIE (SCA_0629).
Step 3: Phosphoribosyl-AMP <=> 5-(5-Phospho-D-ribosylaminoformimino)-1-(5-phosphoribosyl)-imidazole-4-carboxamide. Phosphoribosyl-AMP + H2O <=> 5-(5-Phospho-D-ribosylaminoformimino)-1-(5-phosphoribosyl)-imidazole-4-carboxamide (R04037, EC 3.5.4.19). Catalysed by phosphoribosyl-AMP cyclohydrolase / phosphoribosyl-ATP pyrophosphohydrolase: hisIE.
Step 4: 5-(5-Phospho-D-ribosylaminoformimino)-1-(5-phosphoribosyl)-imidazole-4-carboxamide <=> N-(5'-Phospho-D-1'-ribulosylformimino)-5-amino-1-(5''-phospho-D-ribosyl)-4-imidazolecarboxamide (R04640, EC 5.3.1.16). Catalysed by phosphoribosylformimino-5-aminoimidazole carboxamide ribotide isomerase: hisA (SCA_0631).
Step 5: N-(5'-Phospho-D-1'-ribulosylformimino)-5-amino-1-(5''-phospho-D-ribosyl)-4-imidazolecarboxamide <=> D-erythro-1-(Imidazol-4-yl)glycerol 3-phosphate. N-(5'-Phospho-D-1'-ribulosylformimino)-5-amino-1-(5''-phospho-D-ribosyl)-4-imidazolecarboxamide + L-Glutamine <=> D-erythro-1-(Imidazol-4-yl)glycerol 3-phosphate + 1-(5'-Phosphoribosyl)-5-amino-4-imidazolecarboxamide + L-Glutamate (R04558, EC 4.3.2.10). Catalysed by imidazole glycerol-phosphate synthase subunit HisF: hisF (SCA_0630); imidazole glycerol-phosphate synthase subunit HisH: hisH (SCA_0632).
Step 6: D-erythro-1-(Imidazol-4-yl)glycerol 3-phosphate <=> 3-(Imidazol-4-yl)-2-oxopropyl phosphate. D-erythro-1-(Imidazol-4-yl)glycerol 3-phosphate <=> 3-(Imidazol-4-yl)-2-oxopropyl phosphate + H2O (R03457, EC 4.2.1.19). Catalysed by imidazoleglycerol-phosphate dehydratase: hisB (SCA_0633).
Step 7: 3-(Imidazol-4-yl)-2-oxopropyl phosphate <=> L-Histidinol phosphate. L-Histidinol phosphate + 2-Oxoglutarate <=> 3-(Imidazol-4-yl)-2-oxopropyl phosphate + L-Glutamate (R03243, EC 2.6.1.9). Catalysed by histidinol-phosphate aminotransferase: hisC (SCA_0371), hisC (SCA_0634).
Step 8: L-Histidinol phosphate <=> L-Histidinol. Reaction R03013. No gene is listed for this step.
Step 9: L-Histidinol <=> L-Histidinal. L-Histidinol + NAD+ <=> L-Histidinal + NADH + H+ (R03012, EC 1.1.1.23). Catalysed by histidinol dehydrogenase: hisD (SCA_0635).
Step 10: L-Histidinal <=> L-Histidine. L-Histidinal + H2O + NAD+ <=> L-Histidine + NADH + H+ (R01163, EC 1.1.1.23). Catalysed by histidinol dehydrogenase: hisD.

## Methionine biosynthesis, aspartate => homoserine => methionine (module M00017, partly present)
Step 1: L-Aspartate <=> 4-Phospho-L-aspartate. Reaction R00480 (SCA_0969, lysC), as in step 1 of module M00018.
Step 2: 4-Phospho-L-aspartate <=> L-Aspartate 4-semialdehyde. Reaction R02291 (asd), as in step 2 of module M00018.
Step 3: L-Aspartate 4-semialdehyde <=> L-Homoserine. Reaction R01773 (hom), as in step 3 of module M00018. Alternatively: Reaction R01775 (hom), as in step 3 of module M00018.
Step 4: L-Homoserine <=> O-Succinyl-L-homoserine. Succinyl-CoA + L-Homoserine <=> CoA + O-Succinyl-L-homoserine (R01777, EC 2.3.1.46). Catalysed by homoserine O-succinyltransferase/O-acetyltransferase: metA (SCA_1004).
Step 5: O-Succinyl-L-homoserine <=> L-Cystathionine. Reaction R03260. No gene is listed for this step.
Step 6: From the product of step 3: L-Homoserine <=> O-Phospho-L-homoserine. Reaction R01771 (thrB), as in step 4 of module M00018.
Step 7: O-Phospho-L-homoserine <=> L-Cystathionine. Reaction R13363. No gene is listed for this step.
Step 8: L-Cystathionine <=> L-Homocysteine. L-Cystathionine + H2O <=> L-Homocysteine + Ammonia + Pyruvate (R01286, EC 4.4.1.13). Catalysed by cysteine-S-conjugate beta-lyase: metC (SCA_0014).
Step 9: L-Homocysteine <=> L-Methionine. 5-Methyltetrahydrofolate + L-Homocysteine <=> Tetrahydrofolate + L-Methionine (R00946, EC 2.1.1.13). Catalysed by methionine synthase / methylenetetrahydrofolate reductase (NADH): metH (SCA_0013). Alternatively: 5-Methyltetrahydropteroyltri-L-glutamate + L-Homocysteine <=> Tetrahydropteroyltri-L-glutamate + L-Methionine (R04405, EC 2.1.1.14). Catalysed by 5-methyltetrahydropteroyltriglutamate--homocysteine methyltransferase: metE (SCA_0012).

## Heme biosynthesis, plants and bacteria, glutamate => heme (module M00121, partly present)
Step 1: L-Glutamate <=> L-Glutamyl-tRNA(Glu). tRNA(Glu) + L-Glutamate + ATP <=> L-Glutamyl-tRNA(Glu) + Diphosphate + AMP (R05578, EC 6.1.1.24). Catalysed by nondiscriminating glutamyl-tRNA synthetase: gltX (SCA_0184).
Step 2: L-Glutamyl-tRNA(Glu) <=> (S)-4-Amino-5-oxopentanoate. Reaction R04109 (hemA), as in step 1 of module M00926.
Step 3: (S)-4-Amino-5-oxopentanoate <=> 5-Aminolevulinate. Reaction R02272 (hemL, gsaB), as in step 2 of module M00926.
Step 4: 5-Aminolevulinate <=> Porphobilinogen. Reaction R00036 (hemB), as in step 3 of module M00926.
Step 5: Porphobilinogen <=> Hydroxymethylbilane. Reaction R00084 (hemC), as in step 4 of module M00926.
Step 6: Hydroxymethylbilane <=> Uroporphyrinogen III. Reaction R03165 (hemD), as in step 5 of module M00926.
Step 7: Uroporphyrinogen III <=> Coproporphyrinogen III. Reaction R03197 (hemE), as in step 6 of module M00926.
Step 8: Coproporphyrinogen III <=> Protoporphyrinogen IX. Reaction R03220 or R06895. No gene is listed for this step.
Step 9: Protoporphyrinogen IX <=> Protoporphyrin. Protoporphyrinogen IX + 3 Oxygen <=> Protoporphyrin + 3 Hydrogen peroxide (R03222, EC 1.3.3.4). Catalysed by protoporphyrinogen/coproporphyrinogen III oxidase: hemY.
Step 10: Protoporphyrin <=> Heme. Protoporphyrin + Fe2+ <=> Heme + 2 H+ (R00310, EC 4.98.1.1). Catalysed by protoporphyrin/coproporphyrin ferrochelatase: hemH.

## Lysine biosynthesis, acetyl-DAP pathway, aspartate => lysine (module M00525, partly present)
Step 1: L-Aspartate <=> 4-Phospho-L-aspartate. Reaction R00480 (SCA_0969, lysC), as in step 1 of module M00018.
Step 2: 4-Phospho-L-aspartate <=> L-Aspartate 4-semialdehyde. Reaction R02291 (asd), as in step 2 of module M00018.
Step 3: L-Aspartate 4-semialdehyde <=> (2S,4S)-4-Hydroxy-2,3,4,5-tetrahydrodipicolinate. L-Aspartate 4-semialdehyde + Pyruvate <=> (2S,4S)-4-Hydroxy-2,3,4,5-tetrahydrodipicolinate + H2O (R10147, EC 4.3.3.7). Catalysed by 4-hydroxy-tetrahydrodipicolinate synthase: dapA (SCA_1039).
Step 4: (2S,4S)-4-Hydroxy-2,3,4,5-tetrahydrodipicolinate <=> 2,3,4,5-Tetrahydrodipicolinate. 2,3,4,5-Tetrahydrodipicolinate + NAD+ + H2O <=> (2S,4S)-4-Hydroxy-2,3,4,5-tetrahydrodipicolinate + NADH + H+ (R04198, EC 1.17.1.8). Catalysed by 4-hydroxy-tetrahydrodipicolinate reductase: dapB (SCA_1040). Alternatively: 2,3,4,5-Tetrahydrodipicolinate + NADP+ + H2O <=> (2S,4S)-4-Hydroxy-2,3,4,5-tetrahydrodipicolinate + NADPH + H+ (R04199, EC 1.17.1.8). Catalysed by 4-hydroxy-tetrahydrodipicolinate reductase: dapB.
Step 5: 2,3,4,5-Tetrahydrodipicolinate <=> N-Acetyl-L-2-amino-6-oxopimelate. 2,3,4,5-Tetrahydrodipicolinate + Acetyl-CoA + H2O <=> N-Acetyl-L-2-amino-6-oxopimelate + CoA (R04364, EC 2.3.1.89). Catalysed by tetrahydrodipicolinate N-acetyltransferase: dapD (SCA_1041).
Step 6: N-Acetyl-L-2-amino-6-oxopimelate <=> N6-Acetyl-LL-2,6-diaminoheptanedioate. N6-Acetyl-LL-2,6-diaminoheptanedioate + 2-Oxoglutarate <=> N-Acetyl-L-2-amino-6-oxopimelate + L-Glutamate (R04467, EC 2.6.1.-). Catalysed by aminotransferase: SCA_0656.
Step 7: N6-Acetyl-LL-2,6-diaminoheptanedioate <=> LL-2,6-Diaminoheptanedioate. Reaction R02733. No gene is listed for this step.
Step 8: LL-2,6-Diaminoheptanedioate <=> meso-2,6-Diaminoheptanedioate. Reaction R02735. No gene is listed for this step.
Step 9: meso-2,6-Diaminoheptanedioate <=> L-Lysine. meso-2,6-Diaminoheptanedioate <=> L-Lysine + CO2 (R00451, EC 4.1.1.20). Catalysed by diaminopimelate decarboxylase: lysA (SCA_1044).

## Pimeloyl-ACP biosynthesis, BioC-BioH pathway, malonyl-ACP => pimeloyl-ACP (module M00572, partly present)
Step 1: Malonyl-[acyl-carrier protein] <=> Malonyl-[acp] methyl ester. Reaction R09543. No gene is listed for this step.
Step 2: Malonyl-[acp] methyl ester <=> 3-Ketoglutaryl-[acp] methyl ester. Malonyl-[acp] methyl ester + Malonyl-[acyl-carrier protein] <=> 3-Ketoglutaryl-[acp] methyl ester + CO2 + Acyl-carrier protein (R10115, EC 2.3.1.179). Catalysed by 3-oxoacyl-[acyl-carrier-protein] synthase II: fab.
Step 3: 3-Ketoglutaryl-[acp] methyl ester <=> 3-Hydroxyglutaryl-[acp] methyl ester. 3-Ketoglutaryl-[acp] methyl ester + NADPH + H+ <=> 3-Hydroxyglutaryl-[acp] methyl ester + NADP+ (R10116, EC 1.1.1.100). Catalysed by 3-oxoacyl-[acyl-carrier protein] reductase: fabG, SCA_0921, fabG5, SCA_2287.
Step 4: 3-Hydroxyglutaryl-[acp] methyl ester <=> Enoylglutaryl-[acp] methyl ester. 3-Hydroxyglutaryl-[acp] methyl ester <=> Enoylglutaryl-[acp] methyl ester + H2O (R10117, EC 4.2.1.59). Catalysed by 3-hydroxyacyl-[acyl-carrier-protein] dehydratase: fabZ.
Step 5: Enoylglutaryl-[acp] methyl ester <=> Glutaryl-[acp] methyl ester. Enoylglutaryl-[acp] methyl ester + NADPH + H+ <=> Glutaryl-[acp] methyl ester + NADP+ (R10118, EC 1.3.1.10). Catalysed by enoyl-[acyl-carrier protein] reductase I: fabI.
Step 6: Glutaryl-[acp] methyl ester <=> 3-Ketopimeloyl-[acp] methyl ester. Glutaryl-[acp] methyl ester + Malonyl-[acyl-carrier protein] <=> 3-Ketopimeloyl-[acp] methyl ester + CO2 + Acyl-carrier protein (R10119, EC 2.3.1.179). Catalysed by 3-oxoacyl-[acyl-carrier-protein] synthase II: fab.
Step 7: 3-Ketopimeloyl-[acp] methyl ester <=> 3-Hydroxypimeloyl-[acp] methyl ester. 3-Ketopimeloyl-[acp] methyl ester + NADPH + H+ <=> 3-Hydroxypimeloyl-[acp] methyl ester + NADP+ (R10120, EC 1.1.1.100). Catalysed by 3-oxoacyl-[acyl-carrier protein] reductase: fabG, SCA_0921, fabG5, SCA_2287.
Step 8: 3-Hydroxypimeloyl-[acp] methyl ester <=> Enoylpimeloyl-[acp] methyl ester. 3-Hydroxypimeloyl-[acp] methyl ester <=> Enoylpimeloyl-[acp] methyl ester + H2O (R10121, EC 4.2.1.59). Catalysed by 3-hydroxyacyl-[acyl-carrier-protein] dehydratase: fabZ.
Step 9: Enoylpimeloyl-[acp] methyl ester <=> Pimeloyl-[acyl-carrier protein] methyl ester. Enoylpimeloyl-[acp] methyl ester + NADPH + H+ <=> Pimeloyl-[acyl-carrier protein] methyl ester + NADP+ (R10122, EC 1.3.1.10). Catalysed by enoyl-[acyl-carrier protein] reductase I: fabI.
Step 10: Pimeloyl-[acyl-carrier protein] methyl ester <=> Pimeloyl-[acyl-carrier protein]. Reaction R09725. No gene is listed for this step.

## Thiamine biosynthesis, prokaryotes, AIR (+ DXP/glycine) => TMP/TPP (module M00895, partly present)
Step 1: Sulfur-carrier protein <=> Adenylyl-[sulfur-carrier protein]. Sulfur-carrier protein + ATP <=> Adenylyl-[sulfur-carrier protein] + Diphosphate (R07459, EC 2.7.7.73). Catalysed by sulfur carrier protein ThiS adenylyltransferase: SCA_2080.
Step 2: Adenylyl-[sulfur-carrier protein] <=> Thiocarboxy-[sulfur-carrier protein]. [Enzyme]-S-sulfanylcysteine + Adenylyl-[sulfur-carrier protein] + Reduced acceptor <=> AMP + Thiocarboxy-[sulfur-carrier protein] + [Enzyme]-cysteine + Acceptor (R07461, EC 2.8.1.4). Catalysed by tRNA uracil 4-sulfurtransferase: thiI'' (SCA_1320), thiI' (SCA_1321).
Step 3: New starting compound: Glycine <=> Iminoglycine. Glycine + Oxygen <=> Iminoglycine + Hydrogen peroxide (R07463, EC 1.4.3.19). Catalysed by glycine oxidase: goxB (SCA_2077).
Step 4: 1-Deoxy-D-xylulose 5-phosphate + Iminoglycine + Thiocarboxy-[sulfur-carrier protein] <=> 2-[(2R,5Z)-2-Carboxy-4-methylthiazol-5(2H)-ylidene]ethyl phosphate. 1-Deoxy-D-xylulose 5-phosphate + Iminoglycine + Thiocarboxy-[sulfur-carrier protein] <=> 2-[(2R,5Z)-2-Carboxy-4-methylthiazol-5(2H)-ylidene]ethyl phosphate + Sulfur-carrier protein + 2 H2O (R10247, EC 2.8.1.10). Catalysed by thiazole synthase: thiG (SCA_2079).
Step 5: 2-[(2R,5Z)-2-Carboxy-4-methylthiazol-5(2H)-ylidene]ethyl phosphate <=> 2-(2-Carboxy-4-methylthiazol-5-yl)ethyl phosphate (R09977, EC 5.3.99.10). Catalysed by thiazole tautomerase (transcriptional regulator TenI): SCA_2076.
Step 6: New starting compound: Aminoimidazole ribotide <=> 4-Amino-2-methyl-5-(phosphooxymethyl)pyrimidine. Aminoimidazole ribotide + S-Adenosyl-L-methionine <=> 4-Amino-2-methyl-5-(phosphooxymethyl)pyrimidine + 5'-Deoxyadenosine + L-Methionine + Formate + CO (R03472, EC 4.1.99.17). Catalysed by phosphomethylpyrimidine synthase: thiC' (SCA_0594), thiC'' (SCA_0595).
Step 7: 4-Amino-2-methyl-5-(phosphooxymethyl)pyrimidine <=> 4-Amino-5-hydroxymethyl-2-methylpyrimidine diphosphate. Reaction R04509 (thiD), as in step 3 of module M00899.
Step 8: 4-Amino-5-hydroxymethyl-2-methylpyrimidine diphosphate + 2-(2-Carboxy-4-methylthiazol-5-yl)ethyl phosphate <=> Thiamin monophosphate. 4-Amino-5-hydroxymethyl-2-methylpyrimidine diphosphate + 2-(2-Carboxy-4-methylthiazol-5-yl)ethyl phosphate <=> Thiamin monophosphate + Diphosphate + CO2 (R10712, EC 2.5.1.3). Catalysed by thiamine-phosphate pyrophosphorylase: thiE.
Step 9: Thiamin monophosphate <=> Thiamin diphosphate. Reaction R00617. No gene is listed for this step.

## Siroheme biosynthesis, glutamyl-tRNA => siroheme (module M00846, partly present)
Step 1: L-Glutamyl-tRNA(Glu) <=> (S)-4-Amino-5-oxopentanoate. Reaction R04109 (hemA), as in step 1 of module M00926.
Step 2: (S)-4-Amino-5-oxopentanoate <=> 5-Aminolevulinate. Reaction R02272 (hemL, gsaB), as in step 2 of module M00926.
Step 3: 5-Aminolevulinate <=> Porphobilinogen. Reaction R00036 (hemB), as in step 3 of module M00926.
Step 4: Porphobilinogen <=> Hydroxymethylbilane. Reaction R00084 (hemC), as in step 4 of module M00926.
Step 5: Hydroxymethylbilane <=> Uroporphyrinogen III. Reaction R03165 (hemD), as in step 5 of module M00926.
Step 6: Uroporphyrinogen III <=> Precorrin 2. 2 S-Adenosyl-L-methionine + Uroporphyrinogen III <=> 2 S-Adenosyl-L-homocysteine + Precorrin 2 (R03194, EC 2.1.1.107). Catalysed by uroporphyrin-III C-methyltransferase: cysG (SCA_0061), sirB (SCA_1895).
Step 7: Precorrin 2 <=> Sirohydrochlorin. Precorrin 2 + NAD+ <=> Sirohydrochlorin + NADH + H+ (R03947, EC 1.3.1.76). Catalysed by precorrin-2 dehydrogenase: sirA (SCA_1898).
Step 8: Sirohydrochlorin <=> Siroheme. Reaction R02864. No gene is listed for this step.

## De novo pyrimidine biosynthesis, glutamine (+ PRPP) => UMP (module M00051, partly present)
Step 1: L-Glutamine <=> Carbamoyl phosphate. 2 ATP + L-Glutamine + HCO3- + H2O <=> 2 ADP + Orthophosphate + L-Glutamate + Carbamoyl phosphate (R00575, EC 6.3.5.5). Catalysed by carbamoyl-phosphate synthase large subunit: pyrAB (SCA_0817); carbamoyl-phosphate synthase small subunit: pyrAA (SCA_0816).
Step 2: Carbamoyl phosphate <=> N-Carbamoyl-L-aspartate. Carbamoyl phosphate + L-Aspartate <=> Orthophosphate + N-Carbamoyl-L-aspartate (R01397, EC 2.1.3.2). Catalysed by aspartate carbamoyltransferase catalytic subunit: pyrB (SCA_0814).
Step 3: N-Carbamoyl-L-aspartate <=> (S)-Dihydroorotate. (S)-Dihydroorotate + H2O <=> N-Carbamoyl-L-aspartate (R01993, EC 3.5.2.3). Catalysed by dihydroorotase: pyrC (SCA_0815).
Step 4: (S)-Dihydroorotate <=> Orotate. (S)-Dihydroorotate + NAD+ <=> Orotate + H+ + NADH (R01869, EC 1.3.1.14). Catalysed by dihydroorotate dehydrogenase electron transfer subunit: pyrK (SCA_0818); dihydroorotate dehydrogenase (NAD+) catalytic subunit: pyrD (SCA_0819).
Step 5: Orotate + 5-Phospho-alpha-D-ribose 1-diphosphate <=> Orotidine 5'-phosphate. Orotidine 5'-phosphate + Diphosphate <=> Orotate + 5-Phospho-alpha-D-ribose 1-diphosphate (R01870, EC 2.4.2.10). Catalysed by orotate phosphoribosyltransferase: pyrE (SCA_0821).
Step 6: Orotidine 5'-phosphate <=> UMP. Orotidine 5'-phosphate <=> UMP + CO2 (R00965, EC 4.1.1.23). Catalysed by orotidine-5'-phosphate decarboxylase: pyrF (SCA_0820).

## C5 isoprenoid biosynthesis, mevalonate pathway (module M00095, partly present)
Step 1: Acetyl-CoA <=> Acetoacetyl-CoA. 2 Acetyl-CoA <=> CoA + Acetoacetyl-CoA (R00238, EC 2.3.1.16, 2.3.1.9). Catalysed by acetyl-CoA C-acetyltransferase: thiL (SCA_1884), vraB (SCA_2088); acetyl-CoA acyltransferase: fadA (SCA_2410).
Step 2: Acetoacetyl-CoA + Acetyl-CoA <=> (S)-3-Hydroxy-3-methylglutaryl-CoA. (S)-3-Hydroxy-3-methylglutaryl-CoA + CoA <=> Acetyl-CoA + H2O + Acetoacetyl-CoA (R01978, EC 2.3.3.10). Catalysed by hydroxymethylglutaryl-CoA synthase: mvaS (SCA_1885).
Step 3: (S)-3-Hydroxy-3-methylglutaryl-CoA <=> (R)-Mevalonate. Reaction R02082. No gene is listed for this step.
Step 4: (R)-Mevalonate <=> (R)-5-Phosphomevalonate. ATP + (R)-Mevalonate <=> ADP + (R)-5-Phosphomevalonate (R02245, EC 2.7.1.36). Catalysed by mevalonate kinase: mvaK1 (SCA_0244).
Step 5: (R)-5-Phosphomevalonate <=> (R)-5-Diphosphomevalonate. ATP + (R)-5-Phosphomevalonate <=> ADP + (R)-5-Diphosphomevalonate (R03245, EC 2.7.4.2). Catalysed by phosphomevalonate kinase: mvaK2 (SCA_0246).
Step 6: (R)-5-Diphosphomevalonate <=> Isopentenyl diphosphate. ATP + (R)-5-Diphosphomevalonate <=> ADP + Orthophosphate + Isopentenyl diphosphate + CO2 (R01121, EC 4.1.1.33). Catalysed by diphosphomevalonate decarboxylase: mvaD (SCA_0245).
Step 7: Isopentenyl diphosphate <=> Dimethylallyl diphosphate (R01123, EC 5.3.3.2). Catalysed by isopentenyl-diphosphate Delta-isomerase: fni (SCA_1847).

## Methylcitrate cycle (module M00982, partly present)
Step 1: Oxaloacetate + Propanoyl-CoA <=> 2-Methylcitrate. 2-Methylcitrate + CoA <=> Propanoyl-CoA + Oxaloacetate + H2O (R00931, EC 2.3.3.5). Catalysed by 2-methylcitrate synthase: citZ.
Step 2: 2-Methylcitrate <=> 2-Methyl-trans-aconitate. Reaction R11263. No gene is listed for this step.
Step 3: 2-Methyl-trans-aconitate <=> (Z)-But-2-ene-1,2,3-tricarboxylate. Reaction R11264. No gene is listed for this step.
Step 4: (Z)-But-2-ene-1,2,3-tricarboxylate <=> (2S,3R)-3-Hydroxybutane-1,2,3-tricarboxylate. (2S,3R)-3-Hydroxybutane-1,2,3-tricarboxylate <=> (Z)-But-2-ene-1,2,3-tricarboxylate + H2O (R04425, EC 4.2.1.99). Catalysed by aconitate hydratase A / 2-methylisocitrate dehydratase: citB.
Step 5: (2S,3R)-3-Hydroxybutane-1,2,3-tricarboxylate <=> Succinate. Reaction R00409. No gene is listed for this step.
Step 6: Succinate <=> Fumarate. Reaction R02164 (sdhA, sdhB, sdhC), as in step 8 of module M00009.
Step 7: Fumarate <=> (S)-Malate. Reaction R01082 (citG), as in step 9 of module M00009.
Step 8: (S)-Malate <=> Oxaloacetate. Reaction R00342 (mdh), as in step 10 of module M00009. Alternatively: Reaction R00361 (mqo, mqo2), as in step 10 of module M00009.

## Phenylalanine biosynthesis, chorismate => phenylpyruvate => phenylalanine (module M00024, partly present)
Step 1: Chorismate <=> Prephenate (R01715, EC 5.4.99.5). Catalysed by chorismate mutase: SCA_1254; 3-deoxy-7-phosphoheptulonate synthase / chorismate mutase: aroA.
Step 2: Prephenate <=> Phenylpyruvate. Prephenate <=> Phenylpyruvate + H2O + CO2 (R01373, EC 4.2.1.51). Catalysed by prephenate dehydratase: SCA_1488.
Step 3: Phenylpyruvate <=> L-Phenylalanine. L-Phenylalanine + 2-Oxoglutarate <=> Phenylpyruvate + L-Glutamate (R00694, EC 2.6.1.9). Catalysed by histidinol-phosphate aminotransferase: hisC.

## Tyrosine biosynthesis, chorismate => HPP => tyrosine (module M00025, partly present)
Step 1: Chorismate <=> Prephenate. Reaction R01715 (SCA_1254, aroA), as in step 1 of module M00024.
Step 2: Prephenate <=> 3-(4-Hydroxyphenyl)pyruvate. Prephenate + NAD+ <=> 3-(4-Hydroxyphenyl)pyruvate + CO2 + NADH + H+ (R01728, EC 1.3.1.12). Catalysed by prephenate dehydrogenase: tyrA (SCA_1010).
Step 3: 3-(4-Hydroxyphenyl)pyruvate <=> L-Tyrosine. L-Tyrosine + 2-Oxoglutarate <=> 3-(4-Hydroxyphenyl)pyruvate + L-Glutamate (R00734, EC 2.6.1.9). Catalysed by histidinol-phosphate aminotransferase: hisC.

## GABA (gamma-Aminobutyrate) shunt (module M00027, partly present)
Step 1: L-Glutamate <=> 4-Aminobutanoate. Reaction R00261. No gene is listed for this step.
Step 2: 4-Aminobutanoate <=> Succinate semialdehyde. 4-Aminobutanoate + 2-Oxoglutarate <=> Succinate semialdehyde + L-Glutamate (R01648, EC 2.6.1.19). Catalysed by 4-aminobutyrate aminotransferase: SCA_0283.
Step 3: Succinate semialdehyde <=> Succinate. Succinate semialdehyde + NAD+ + H2O <=> Succinate + NADH + H+ (R00713, EC 1.2.1.16). Catalysed by succinate-semialdehyde dehydrogenase / glutarate-semialdehyde dehydrogenase: gabD (SCA_2363), gabD (SCA_2374). Alternatively: Succinate semialdehyde + NADP+ + H2O <=> Succinate + NADPH + H+ (R00714, EC 1.2.1.16, 1.2.1.79). Catalysed by succinate-semialdehyde dehydrogenase / glutarate-semialdehyde dehydrogenase: gabD.

## Biotin biosynthesis, pimeloyl-ACP/CoA => biotin (module M00123, partly present)
Step 1: Pimeloyl-[acyl-carrier protein] <=> 8-Amino-7-oxononanoate. Reaction R10124. No gene is listed for this step.
Step 2: New starting compound: Pimeloyl-CoA <=> 8-Amino-7-oxononanoate. Reaction R03210. No gene is listed for this step.
Step 3: 8-Amino-7-oxononanoate <=> 7,8-Diaminononanoate. S-Adenosyl-L-methionine + 8-Amino-7-oxononanoate <=> S-Adenosyl-4-methylthio-2-oxobutanoate + 7,8-Diaminononanoate (R03231, EC 2.6.1.62). Catalysed by adenosylmethionine---8-amino-7-oxononanoate aminotransferase: bioA (SCA_2223).
Step 4: 7,8-Diaminononanoate <=> Dethiobiotin. ATP + 7,8-Diaminononanoate + CO2 <=> ADP + Orthophosphate + Dethiobiotin (R03182, EC 6.3.3.3). Catalysed by dethiobiotin synthetase: bioD (SCA_2224).
Step 5: Dethiobiotin <=> Biotin. Dethiobiotin + Sulfur donor + 2 S-Adenosyl-L-methionine + 2 e- + 2 H+ <=> Biotin + 2 L-Methionine + 2 5'-Deoxyadenosine (R01078, EC 2.8.1.6). Catalysed by biotin synthase: bioB (SCA_2002).

## Isoleucine biosynthesis, pyruvate => 2-oxobutanoate (module M00535, partly present)
Step 1: Pyruvate <=> (R)-2-Methylmalate. Reaction R07399. No gene is listed for this step.
Step 2: (R)-2-Methylmalate <=> 2-Methylmaleate. (R)-2-Methylmalate <=> 2-Methylmaleate + H2O (R03896, EC 4.2.1.35). Catalysed by 3-isopropylmalate/(R)-2-methylmalate dehydratase large subunit: leuC; 3-isopropylmalate/(R)-2-methylmalate dehydratase small subunit: leuD.
Step 3: 2-Methylmaleate <=> D-erythro-3-Methylmalate. 2-Methylmaleate + H2O <=> D-erythro-3-Methylmalate (R03898, EC 4.2.1.35). Catalysed by 3-isopropylmalate/(R)-2-methylmalate dehydratase large subunit: leuC; 3-isopropylmalate/(R)-2-methylmalate dehydratase small subunit: leuD.
Step 4: D-erythro-3-Methylmalate <=> 2-Oxobutanoate. 2-Oxobutanoate + CO2 + NADH + H+ <=> D-erythro-3-Methylmalate + NAD+ (R00994, EC 1.1.1.85). Catalysed by 3-isopropylmalate dehydrogenase: leuB.
